Organism: Mus musculus
Category: Metabolic

## Description
A triglyceride (TG, triacylglycerol, TAG, or triacylglyceride) is an ester derived from glycerol and three fatty acids. Triglycerides are the main constituents of body fat in humans and other animals, as well as vegetable fat. They are also present in the blood to enable the bidirectional transference of adipose fat and blood glucose from the liver, and are a major component of human skin oils (Wikipedia). De novo biosynthesis of triglycerides is also known as the phosphatidic acid pathway, and it is mainly associated with the liver and adipose tissue. All membrane-localized enzymes are coloured dark green in the image. First, dihydroxyacetone phosphate (or glycerone phosphate) from glycolysis is used by the cytosolic enzyme glycerol-3-phosphate dehydrogenase [NAD(+)] to synthesize sn-glycerol 3-phosphate. Second, the mitochondrial outer membrane enzyme glycerol-3-phosphate acyltransferase esterifies an acyl-group to the sn-1 position of sn-glycerol 3-phosphate to form 1-acyl-sn-glycerol 3-phosphate (lysophosphatidic acid or LPA). The next three steps are localized to the endoplasmic reticulum membrane. The enzyme 1-acyl-sn-glycerol-3-phosphate acyltransferase converts LPA into phosphatidic acid (1,2-diacyl-sn-glycerol 3-phosphate) by esterifying an acyl-group to the sn-2 position of the glycerol backbone. Next, magnesium-dependent phosphatidate phosphatase catalyzes the conversion of phosphatidic acid into diacylglycerol. Last, the enzyme diacylglycerol O-acyltransferase synthesizes triacylglycerol from diacylglycerol and a fatty acyl-CoA.

## Steps
1. NADH + Dihydroxyacetone phosphate + Hydrogen Ion => NAD + Glycerol 3-phosphate; catalysed by Glycerol-3-phosphate dehydrogenase [NAD(+)], cytoplasmic (Gpd1)
2. Anteisopentacosanoyl-CoA + Glycerol 3-phosphate => Coenzyme A + LPA(a-25:0/0:0); catalysed by Glycerol-3-phosphate acyltransferase 1, mitochondrial (Gpam)
3. Transport: LPA(a-25:0/0:0) [Mitochondrial Outer Membrane] => LPA(a-25:0/0:0) [Endoplasmic Reticulum Membrane]
4. LPA(a-25:0/0:0) + Lauroyl-CoA => Coenzyme A + PA(a-25:0/12:0); catalysed by 1-acyl-sn-glycerol-3-phosphate acyltransferase beta (Agpat2)
5. Water + PA(a-25:0/12:0) => Phosphate + DG(a-25:0/12:0/0:0); catalysed by Phosphatidate phosphatase LPIN1 (Lpin1)
6. Stearoyl-CoA + DG(a-25:0/12:0/0:0) => Coenzyme A + TG(a-25:0/12:0/18:0); catalysed by Diacylglycerol O-acyltransferase 1 (Dgat1)

## Linked pathways
Glycolysis via Dihydroxyacetone phosphate

## Proteins
Diacylglycerol O-acyltransferase 1 (Dgat1, Q9Z2A7); Glycerol-3-phosphate acyltransferase 1, mitochondrial (Gpam, Q61586); Phosphatidate phosphatase LPIN1 (Lpin1, Q91ZP3); 1-acyl-sn-glycerol-3-phosphate acyltransferase beta (Agpat2, Q8K3K7); Glycerol-3-phosphate dehydrogenase [NAD(+)], cytoplasmic (Gpd1, P13707)

## Metabolites
Anteisopentacosanoyl-CoA; Coenzyme A; DG(a-25:0/12:0/0:0); Dihydroxyacetone phosphate; Glycerol 3-phosphate; Hydrogen Ion; LPA(a-25:0/0:0); Lauroyl-CoA; NAD; NADH; PA(a-25:0/12:0); Phosphate; Stearoyl-CoA; TG(a-25:0/12:0/18:0); Water

Pathway: De Novo Triacylglycerol Biosynthesis TG(a-25:0/12:0/18:0) (SMP0103361, PW104401)